1232659.5 (emmamglass/PATHGENN), a genome-scale metabolic model of Haemophilus influenzae 2019: subsystems with one or two reactions
The model file names no subsystems; reactions are grouped by the subsystem or pathway that their identifiers have in BiGG, VMH, KEGG or MetaCyc, so a group may be only a fragment of its pathway.
Gene identifiers with a prefix, such as hit:NTHI2025, appear to be sequence matches in KEGG and can belong to other species.

enterobacterial common antigen biosynthesis
- UDP-N-acetylglucosamine + Undecaprenylphosphate <=> UMP + Undecaprenyl diphospho N-acetyl-glucosamine in the cytosol. Udp-N-Acetyl-D-Glucosamine:Undecaprenyl-Phosphate N-Acetyl-D-Glucosamine Phosphotransferase (EC 2.7.8.33), encoded by hit:NTHI2025 or gur:Gura_3046.

Taurine and hypotaurine metabolism
- Acetate + ATP <=> Acetylphosphate + ADP in the cytosol. Acetate Kinase (Ec:2.7.2.1) (EC 2.7.2.15), encoded by hip:CGSHiEE_06020.
- Phosphate + Acetyl-CoA <=> CoA + Acetylphosphate in the cytosol. Acetyl-Coa:Phosphate Acetyltransferase (EC 2.3.1.8), encoded by hit:NTHI1374.

D-Alanine metabolism
- L-Alanine <=> D-Alanine in the cytosol. ALAR (EC 5.1.1.1), encoded by hiz:R2866_1110.
- ATP + 2 D-Alanine => Ala-Ala + ADP + Phosphate + H+ in the cytosol. ALAALAr (EC 6.3.2.4), encoded by hiz:R2866_1261.

Cyanoamino acid metabolism
- H2O + (R)-Prunasin <=> Mandelonitrile + ALPHA-D-GLUCOSE in the cytosol. (R)-Prunasin beta-D-glucohydrolase (EC 3.2.1.118), encoded by noa:BKM31_32915 or now:GBF35_11770.
- (R)-Prunasin + ALPHA-D-GLUCOSE <=> (R)-Amygdalin + H2O in the cytosol. amygdalin beta-glucosidase (EC 3.2.1.117), encoded by noa:BKM31_32915 or now:GBF35_11770.

Phenylpropanoid biosynthesis
- beta-D-Glucosyl-2-coumarinate + H2O <=> beta-D-Glucose + 2-Coumarinate in the cytosol. Beta-D-Glucosyl-2-Coumarinate Glucohydrolase (EC 3.2.1.21), encoded by noa:BKM31_32915 or now:GBF35_11770.

Carbon fixation in photosynthetic organisms
- D-fructose-6-phosphate + Glyceraldehyde3-phosphate <=> D-Xylulose5-phosphate + D-Erythrose4-phosphate in the cytosol. Transketolase, Putative (EC 2.2.1.1), encoded by hit:NTHI1189.
- Glycerone-phosphate + D-Erythrose4-phosphate <=> Sedoheptulose 1,7-bisphosphate in the cytosol. Sedoheptulose 1,7-Bisphosphate D-Glyceraldehyde-3-Phosphate-Lyase (EC 4.1.2.-, 4.1.2.13), encoded by hit:NTHI0650.

Styrene degradation
- Acrylamide + H2O => Acrylate + NH3 in the cytosol. Acrylamidase (EC 3.5.1.4), encoded by lagg:B0E33_10030.

N-Glycan biosynthesis
- GDP-mannose + Dolichyl phosphate + H+ <=> Dolichyl phosphate D-mannose + GDP in the cytosol. GDPmannose:dolichyl-phosphate O-beta-D-mannosyltransferase (EC 2.4.1.83), encoded by msub:BK009_05120.

C5-Branched dibasic acid metabolism
- Itaconate + ATP + CoA <=> Itaconyl-CoA + ADP + Phosphate in the cytosol. Itaconate--CoA ligase (ADP-forming) (EC 6.2.1.5), encoded by hik:HifGL_000898 or hik:HifGL_000899.

Inositol phosphate metabolism
- Inositol 1-phosphate + H2O => L-Inositol + Phosphate in the cytosol. 1D-myo-Inositol 1-phosphate phosphohydrolase (EC 3.1.3.25), encoded by hik:HifGL_000564.
- Inositol 4-phosphate + H2O => Phosphate + L-Inositol in the cytosol. 1D-myo-Inositol 4-phosphate phosphohydrolase (EC 3.1.3.25), encoded by hik:HifGL_000564.

Synthesis and degradation of ketone bodies
- Acetoacetate + Succinyl-CoA <=> Succinate + Acetoacetyl-CoA in the cytosol. Succinyl-Coa:Acetoacetate Coa-Transferase (EC 2.8.3.5), encoded by bfv:C628_06315.

molybdenum cofactor biosynthesis
- Molybdopterin + ATP <=> 5'-O-{[({[(5aR,8R,9aR)-2-amino-4-oxo-6-sulfanyl-7-sulfido-3,5,5a,8,9a,10-hexahydro-4H-pyrano[3,2-g]pteridin-8-yl]methoxy}phosphinato)oxy]phosphinato}adenosine + PPi in the cytosol. ATP:molybdopterin adenylyltransferase (EC 2.7.7.75), encoded by hit:NTHI0454 or rpne:NCTC8284_03738.
- Molybdate + 5'-O-{[({[(5aR,8R,9aR)-2-amino-4-oxo-6-sulfanyl-7-sulfido-3,5,5a,8,9a,10-hexahydro-4H-pyrano[3,2-g]pteridin-8-yl]methoxy}phosphinato)oxy]phosphinato}adenosine + H+ <=> Mo-molybdopterin + H2O + AMP in the cytosol. Adenylyl-Molybdopterin:Molybdate Molybdate Transferase (Amp-Forming) (EC 2.10.1.1), encoded by masw:AM586_22585 or iva:Isova_2221 or hit:NTHI1682 or asr:WL1483_2535 or aai:AARI_04680.

mannosylfructose biosynthesis
- GDP-mannose + 6-O-phosphonato-beta-D-fructofuranose <=> Mannosylfructose 6-phosphate + GDP in the cytosol. GDP-mannose: D-fructose-6-phosphate 2-alpha-D-mannosyltransferase (EC 2.4.1.246), encoded by mmed:Mame_02236.

Kdo transfer to lipid IVA III (Chlamydia)
- CMP-KDO + kdo2-lipid iva <=> Kdo3-lipid IVA + CMP + H+ in the cytosol. Cmp-3-Deoxy-D-Manno-Oct-2-Ulosonate:(Kdo)2-Lipid Iva 3-Deoxy-D-Manno-Oct-2-Ulosonate Transferase [(2->8) Glycosidic Bond-Forming] (EC 2.4.99.14), encoded by hhl:Halha_2401 or hor:Hore_18890 or hif:HIBPF_16270.

Butanoate metabolism
- 4-Hydroxybutanoate + Acetyl-CoA <=> 4-Hydroxybutyryl-CoA + Acetate in the cytosol. RXN-8889 (EC 2.8.3.-), encoded by arf:AR1Y2_2846.
- Acetate + Butyryl-CoA <=> Butyrate + Acetyl-CoA in the cytosol. Butanoyl-CoA:acetate CoA-transferase (EC 2.8.3.8), encoded by hit:NTHI0935 or hit:NTHI0934.

Biosynthesis of unsaturated fatty acids
- 3-Oxostearoyl-CoA + NADPH + H+ <=> 3-Hydroxystearoyl-CoA + NADP in the cytosol. rxn07573 (EC 1.1.1.-), encoded by hip:CGSHiEE_02510.

pyruvate fermentation to acetate and lactate I
- NAD + CoA + Pyruvate <=> NADH + CO2 + Acetyl-CoA in the cytosol. Pyruvate Dehydrogenase (EC 1.2.1.-, 1.2.1.M10, 1.2.4.1), encoded by hin:HI1233 or hip:CGSHiEE_03900 or hif:HIBPF_06070 or spho:C3E99_02635.

superpathway of (Kdo)2-lipid A biosynthesis
- D-Ribulose5-phosphate <=> D-Arabinose5-phosphate in the cytosol. D-Arabinose-5-Phosphate Aldose-Ketose-Isomerase (EC 5.3.1.13), encoded by hie:R2846_0716.

Lipoic acid metabolism
- Apoprotein + Octanoyl-ACP <=> Protein N6-(octanoyl)lysine + ACP + H+ in the cytosol. octanoyl-[acp]:protein N6-octanoyltransferase (EC 2.3.1.181), encoded by hit:NTHI0034.

Glycosphingolipid biosynthesis - ganglio series
- GM2 + H2O <=> N-Acetyl-beta-D-galactosamine + GM3 in the cytosol. N-Acetyl-D-galactosaminyl-(N-acetylneuraminyl)-D-galactosyl-D- glucosylceramide N-acetylhexosaminohydrolase (EC 3.2.1.52), encoded by gdj:Gdia_1396.

Lysine degradation
- L-Lysine <=> L-beta-Lysine in the cytosol. L-Lysine 2,3-aminomutase (EC 5.4.3.2), encoded by pbs:Plabr_0677.
- Butyryl-CoA + Acetoacetate <=> Butyrate + Acetoacetyl-CoA in the cytosol. Butanoyl-CoA:acetoacetate CoA-transferase (EC 2.8.3.9), encoded by hit:NTHI0935 or hit:NTHI0934.

Limonene and pinene degradation
- (4S,7R)-4-Isopropenyl-7-methyl-2-oxo-oxepanone + H2O => (3S)-6-Hydroxy-3-isopropenyl-heptanoate + H+ in the cytosol. 4-isopropenyl-7-methyloxepan-2-one lactonohydrolase (EC 3.1.1.83), encoded by kphy:AOZ06_24390 or lmoi:VV02_08280.

Caprolactam degradation
- 2-Oxepanone + H2O => 6-Hydroxyhexanoate + H+ in the cytosol. epsilon-Caprolactone lactonohydrolase (EC 3.1.1.-, 3.1.1.17), encoded by kphy:AOZ06_24390 or lmoi:VV02_08280.

beta-Alanine metabolism
- H+ + Malonyl-CoA => CO2 + Acetyl-CoA in the cytosol. Malonyl-CoA Decarboxylase (EC 4.1.1.9), encoded by sme:SMa0151.
- 3-Hydroxypropanoyl-CoA <=> Acrylyl-CoA + H2O in the cytosol. 3-Hydroxypropionyl-CoA hydro-lyase (EC 4.2.1.116, 4.2.1.17), encoded by dex:HWD60_13890.

superpathway of seleno-compound metabolism
- O-Acetyl-L-serine + Selenide <=> Selenocysteine + Acetate in the cytosol. O3-Acetyl-L-serine acetate-lyase (adding hydrogen sulfide) (EC 2.5.1.47), encoded by pfla:Pflav_073950 or hit:NTHI1269 or thap:FNC98_15825.

Sphingolipid metabolism
- Sulfatide + H2O <=> Sulfate + H+ + Cerebroside in the cytosol. Sulfatide sulfohydrolase (EC 3.1.6.1, 3.1.6.8), encoded by vir:X953_15095 or agd:FRZ59_08675.
- Cerebroside + 5-acetamido-3,5-dideoxy-D-glycero-beta-D-galacto-non-2-ulopyranosonate <=> GM4 + H2O in the cytosol. Acylneuraminyl hydrolase (EC 3.2.1.18), encoded by fcl:A4G17_07460.

Xylene degradation
- 2-Hydroxy-5-methyl-cis,cis-muconate <=> 2-Oxo-5-methyl-cis-muconate in the cytosol. 2-Hydroxy-5-Methyl-Cis,Cis-Muconate 2-Oxo-5-Methyl-Cis-Muconate Isomerase (EC 5.3.2.-), encoded by byi:BYI23_B008580.

citrate lyase activation
- ATP + Dephospho-CoA <=> 2'-(5''-triphosphoribosyl)-3'-dephospho-CoA + Adenine in the cytosol. Atp:3'-Dephospho-Coa 5-Triphosphoribosyltransferase (EC 2.4.2.52, 2.7.8.25), encoded by hie:R2846_0626.

glycerol degradation V
- Glycerone + Phosphoenolpyruvate => Pyruvate + Glycerone-phosphate in the cytosol. Phosphoenolpyruvate:glycerone phosphotransferase (EC 2.7.1.121), encoded by cub:BJK06_17685.

base-degraded thiamine salvage
- NH3 + Toxopyrimidine => (4-amino-2-methylpyrimidin-5-yl)methanaminium + H2O + H+ in the cytosol. 4-amino-5-aminomethyl-2-methylpyrimidine aminohydrolase (EC 3.5.99.2), encoded by hia:H733_0251.

ribose phosphorylation
- Ribose <=> beta-D-Ribofuranose in the cytosol. D-Ribose Pyranase (EC 5.-.-.-, 5.4.99.-, 5.4.99.62), encoded by hin:HI0501.

cyanate degradation
- H+ + H2CO3 <=> H2O + CO2 in the cytosol. Carbonic acid hydro-lyase (EC 4.2.1.1), encoded by hin:HI1301.

Naphthalene degradation
- (2-Naphthyl)methanol + NAD <=> 2-Naphthaldehyde + NADH + H+ in the cytosol. Alcohol:Nad+ Oxidoreductase (EC 1.1.1.1), encoded by hiq:CGSHiGG_03525.
- 1-Naphthalenemethanol + NAD <=> 1-Naphthaldehyde + NADH + H+ in the cytosol. 1-Hydroxymethylnaphthalene:Nad+ Oxidoreductase (EC 1.1.1.1), encoded by hiq:CGSHiGG_03525.

Tyrosine metabolism
- 3,4-Dihydroxymandelaldehyde + NADH + H+ <=> 3,4-Dihydroxyphenylethyleneglycol + NAD in the cytosol. 3,4-Dihydroxyphenylglycolaldehyde Reductase (EC 1.1.1.1), encoded by hiq:CGSHiGG_03525.

Retinol metabolism
- Retinol + NAD <=> Retinal + NADH + H+ in the cytosol. Retinol Dehydrogenase (EC 1.1.1.1, 1.1.1.105), encoded by hiq:CGSHiGG_03525.

Steroid hormone biosynthesis
- Estrone 3-sulfate + H2O => Estrone + Sulfate + H+ in the cytosol. Estrone 3-sulfate sulfohydrolase (EC 3.1.6.1, 3.1.6.2), encoded by vir:X953_15095 or agd:FRZ59_08675.

superpathway of cytosolic glycolysis (plants), pyruvate dehydrogenase and TCA cycle
- NAD + CoA + 2-Oxoglutarate <=> NADH + CO2 + Succinyl-CoA in the cytosol. 2-Oxoglutarate dehydrogenase complex (EC 1.2.1.M9, 1.2.4.2, 1.8.1.4), encoded by hiq:CGSHiGG_01995 or hif:HIBPF_06070 or hia:H733_0822 or spho:C3E99_02635.

trehalose degradation I (low osmolarity)
- H2O + Trehalose 6-phosphate <=> beta-D-Glucose + beta-D-Glucose 6-phosphate in the cytosol. R06113 (EC 3.2.1.122, 3.2.1.93), encoded by elp:P12B_c3817.

unsaturated, even numbered fatty acid beta-oxidation
- 3-Hydroxybutanoyl-CoA <=> H2O + Crotonyl-CoA in the cytosol. Atech2 (EC 4.2.1.119, 4.2.1.17, 4.2.1.55), encoded by dex:HWD60_13890.

Biosynthesis of ansamycins
- Aminofructose 6-phosphate + ribose-5-phosphate <=> Iminoerythrose 4-phosphate + Sedoheptulose7-phosphate in the cytosol. 1-deoxy-1-imino-D-erythrose 4-phosphate synthase (EC 2.2.1.1), encoded by hit:NTHI1189.

thiazole component of thiamine diphosphate biosynthesis IV
- NAD + Glycine + H2S => 2-carboxylate-4-methyl-5-beta-(ethyl adenosine 5-diphosphate) thiazole + 3 H2O + H+ + Nicotinamide in the cytosol. rxn45535_c (EC 2.4.2.59), no gene assigned.

superpathway of fatty acid biosynthesis initiation (E. coli)
- Malonyl-acyl-carrierprotein- => CO2 + Acetyl-ACP in the cytosol. Malonyl-[Acyl-Carrier-Protein] Carboxy-Lyase (EC 2.3.1.-, 2.3.1.41, 4.1.1.-), no gene assigned.

iron reduction and absorption
- 2 Fe2+ [extracellular] => 2 Fe2+ [cytosol]. RXN-9458.ce, no gene assigned.

thiazole biosynthesis III (eukaryotes)
- H2O + 2-carboxylate-4-methyl-5-beta-(ethyl adenosine 5-diphosphate) thiazole => CO2 + AMP + H+ + 4-Methyl-5--2-phosphoethyl-thiazole in the cytosol. Rxnqt-4301.C, no gene assigned.